One subsystem of mitoMAP (BondonMickael/M_xanthus-E_coli-Predation), a genome-scale metabolic model of Mus musculus: 9 reactions and 7 genes.

1. LYSOXc mitoMap L-Lysine + Oxygen + H2O --> 6-Amino-2-oxohexanoate + Ammonia + Hydrogen peroxide, EC 1.4.3.14
   H2O + Oxygen + L-Lysine -> Hydrogen peroxide + Ammonia + 6-Amino-2-oxohexanoate  (cytosol)
   Genes: unknown gene

2. PPD2CSPc mitoMap 6-Amino-2-oxohexanoate --> delta1-Piperideine-2-carboxylate + H2O
   6-Amino-2-oxohexanoate <-> H2O + delta1-Piperideine-2-carboxylate  (cytosol)
   Genes: Non-Enzymatic

3. 1PPDCRc mitoMap delta1-Piperideine-2-carboxylate + NADH + H+ --> L-Pipecolate + NAD+, EC 1.5.1.1, 1.5.1.21
   H + delta1-Piperideine-2-carboxylate + NADH -> L-Pipecolate + NAD  (cytosol)
   Genes: unknown gene

4. LPCOXc mitoMap L-Pipecolate + Oxygen --> (S)-2,3,4,5-Tetrahydropyridine-2-carboxylate + Hydrogen peroxide, EC 1.5.3.7
   Oxygen + L-Pipecolate -> Hydrogen peroxide + H + (S)-2,3,4,5-Tetrahydropyridine-2-carboxylate  (cytosol)
   Genes: Pipox or ENSG00000179761

5. RE1254C (S)-2,3,4,5-Tetrahydropyridine-2-carboxylate + H2O --> L-2-Aminoadipate 6-semialdehyde, EC 1.4.1.18
   H2O + H + (S)-2,3,4,5-Tetrahydropyridine-2-carboxylate <-> L-2-Aminoadipate 6-semialdehyde  (cytosol)
   Genes: unknown gene

6. r0594 L-2-Aminoadipate6-semialdehyde+NAD++H2O-->L-2-Aminoadipate+NADH+H+, EC 1.2.1.31
   H2O + NAD + L-2-Aminoadipate 6-semialdehyde -> 2 H + NADH + L-2-Aminoadipate  (cytosol)
   Genes: Aldh7a1 or ENSG00000164904

7. 2AMADPTmB mitoMap Oxodicarboxylate carrier (ODC) - L-aminoadipate (in) for oxoglutarate (out)
   2-Oxoglutarate [mitochondrion] + L-2-Aminoadipate [cytosol] + 0.82 Proton Motive Force [cytosol] -> 2-Oxoglutarate [cytosol] + L-2-Aminoadipate [mitochondrion] + 0.82 Proton Motive Force [mitochondrion]
   Genes: Slc25a21 or ENSG00000183032

8. 2AMADPTmC mitoMap Oxodicarboxylate carrier (ODC) reverse - L-aminoadipate (out) for oxoglutarate (in)
   2-Oxoglutarate [cytosol] + L-2-Aminoadipate [mitochondrion] + H [cytosol] + 0.18 Proton Motive Force [cytosol] -> 2-Oxoglutarate [mitochondrion] + L-2-Aminoadipate [cytosol] + H [mitochondrion] + 0.18 Proton Motive Force [mitochondrion]
   Genes: Slc25a21 or ENSG00000183032

9. 1PPDCRc NADPH mitoMap delta1-Piperideine-2-carboxylate + NADPH + H+ --> L-Pipecolate + NADP+, EC 1.5.1.1, 1.5.1.21
   H + delta1-Piperideine-2-carboxylate + NADPH -> L-Pipecolate + NADP  (cytosol)
   Genes: unknown gene

Genes: Non-Enzymatic, Pipox, ENSG00000179761, Aldh7a1, ENSG00000164904, Slc25a21, ENSG00000183032

Subsystem: Lysine degradation (L-pipecolate pathway)